Sulfur metabolism in Veillonella atypica
Subsystem of 39777.9 (emmamglass/PATHGENN), a genome-scale metabolic model of Veillonella atypica. It holds 8 reactions and 9 genes.
The model file names no subsystems; reactions are grouped by the subsystem or pathway that their identifiers have in BiGG, VMH, KEGG or MetaCyc, so a group may be only a fragment of its pathway.
Identifiers like ipo:Ilyop_2771 are KEGG genes, often of other species, which seem to stand in for this genome's matching genes.

1. thiosulfate:cyanide sulfurtranserase, EC 2.8.1.1
   HCN + H2S2O3 ⇌ Thiocyanate + H+ + Sulfite  (cytosol)
   Genes: ipo:Ilyop_2771 or vat:B7L28_07940

2. Sulfite Reductase (Ferredoxin), EC 1.8.7.1
   6 H+ + Sulfite + 6 Reducedferredoxin ⇌ 3 H2O + H2S + 6 Oxidizedferredoxin  (cytosol)
   Genes: vat:B7L28_08525

3. alkanesulfonate, reduced-FMN:oxygen oxidoreductase, EC 1.14.14.5
   Alkanesulfonate + O2 + FMNH2 ⇌ RCHO + H2O + FMN + Sulfite  (cytosol)
   Genes: pam:PANA_1376

4. Amp,Sulfite:Acceptor Oxidoreductase (Adenosine-5'-Phosphosulfate-Forming), EC 1.8.99.2
   FAD + AMP + H+ + Sulfite → APS + FADH2  (cytosol)

5. dimethyl sulfide:menaquinone oxidoreductase, EC 1.8.5.3
   Methyl sulfide + H2O + mql7 ⇌ DMSO + Menaquinol  (cytosol)
   Genes: dal:Dalk_4207

6. 3'-Phospho-5'-Adenylyl Sulfate 3'-Phosphohydrolase, EC 3.1.3.7
   H2O + 3-phosphoadenylylsulfate → Phosphate + APS  (cytosol)
   Genes: scd:Spica_1099 or aba:Acid345_4214 or vat:B7L28_03785

7. thiosulfate:6-decylubiquinone oxidoreductase, EC 1.8.5.2
   Decylubiquinone + 2 H2S2O3 ⇌ Decylubiquinol + Tetrathionate  (cytosol)
   Genes: paco:AACT_1207

8. L-Homocysteine Hydrogen-Sulfide-Lyase (Deaminating; 2-Oxobutanoate-Forming), EC 4.4.1.2
   H2O + Homocysteine → NH3 + H+ + 2-Oxobutyrate + H2S  (cytosol)